Biosynthesis of secondary metabolites - Ignatzschineria rhizosphaerae (part 1 of 2)
KEGG pathway ign01110
Organism: Ignatzschineria rhizosphaerae (Prokaryotes > Bacteria > other Gammaproteobacteria > Ignatzschineria)
Genes are placed on KEGG's reference pathway by orthology. The organism may not use every step.
Only part of this genome's gene assignments is listed here.
Class: Pathway map

Valine/isoleucine biosynthesis, pyruvate => valine / 2-oxobutanoate => isoleucine (module M00019, complete in this genome)
1) Pyruvate <=> (S)-2-Acetolactate. (S)-2-Acetolactate + CO2 <=> 2 Pyruvate (R00226, EC 2.2.1.6). Catalysed by acetolactate synthase I/II/III large subunit: MMG00_00085, MMG00_00300, ilvB (MMG00_02805), MMG00_07060, MMG00_11840; acetolactate synthase I/III small subunit: ilvN (MMG00_02800).
2) (S)-2-Acetolactate <=> 3-Hydroxy-3-methyl-2-oxobutanoic acid (R05071, EC 1.1.1.86). Catalysed by ketol-acid reductoisomerase: ilvC (MMG00_02795).
3) 3-Hydroxy-3-methyl-2-oxobutanoic acid <=> (R)-2,3-Dihydroxy-3-methylbutanoate. (R)-2,3-Dihydroxy-3-methylbutanoate + NADP+ <=> 3-Hydroxy-3-methyl-2-oxobutanoic acid + NADPH + H+ (R04440, EC 1.1.1.86). Catalysed by ketol-acid reductoisomerase: ilvC.
* Alternative to steps 2-3: (S)-2-Acetolactate => (R)-2,3-Dihydroxy-3-methylbutanoate. (R)-2,3-Dihydroxy-3-methylbutanoate + NADP+ <=> (S)-2-Acetolactate + NADPH + H+ (R04439, EC 1.1.1.86). Catalysed by ketol-acid reductoisomerase: ilvC.
4) (R)-2,3-Dihydroxy-3-methylbutanoate <=> 3-Methyl-2-oxobutanoic acid. (R)-2,3-Dihydroxy-3-methylbutanoate <=> 3-Methyl-2-oxobutanoic acid + H2O (R04441, EC 4.2.1.9). Catalysed by dihydroxy-acid dehydratase: ilvD (MMG00_03230).
5) 3-Methyl-2-oxobutanoic acid <=> L-Valine. L-Valine + 2-Oxoglutarate <=> 3-Methyl-2-oxobutanoic acid + L-Glutamate (R01214, EC 2.6.1.42). Catalysed by branched-chain amino acid aminotransferase: MMG00_07315.
6) New starting compound: 2-Oxobutanoate <=> (S)-2-Aceto-2-hydroxybutanoate. Pyruvate + 2-Oxobutanoate <=> (S)-2-Aceto-2-hydroxybutanoate + CO2 (R08648, EC 2.2.1.6). Catalysed by acetolactate synthase I/II/III large subunit: MMG00_00085, MMG00_00300, ilvB, MMG00_07060, MMG00_11840; acetolactate synthase I/III small subunit: ilvN.
7) (S)-2-Aceto-2-hydroxybutanoate <=> (R)-3-Hydroxy-3-methyl-2-oxopentanoate (R05069, EC 1.1.1.86). Catalysed by ketol-acid reductoisomerase: ilvC.
8) (R)-3-Hydroxy-3-methyl-2-oxopentanoate <=> (R)-2,3-Dihydroxy-3-methylpentanoate. (R)-2,3-Dihydroxy-3-methylpentanoate + NADP+ <=> (R)-3-Hydroxy-3-methyl-2-oxopentanoate + NADPH + H+ (R05068, EC 1.1.1.86). Catalysed by ketol-acid reductoisomerase: ilvC.
9) (R)-2,3-Dihydroxy-3-methylpentanoate <=> (S)-3-Methyl-2-oxopentanoic acid. (R)-2,3-Dihydroxy-3-methylpentanoate <=> (S)-3-Methyl-2-oxopentanoic acid + H2O (R05070, EC 4.2.1.9). Catalysed by dihydroxy-acid dehydratase: ilvD.
10) (S)-3-Methyl-2-oxopentanoic acid <=> L-Isoleucine. L-Isoleucine + 2-Oxoglutarate <=> (S)-3-Methyl-2-oxopentanoic acid + L-Glutamate (R02199, EC 2.6.1.42). Catalysed by branched-chain amino acid aminotransferase: MMG00_07315.

Shikimate pathway, phosphoenolpyruvate + erythrose-4P => chorismate (module M00022, complete in this genome)
1) Phosphoenolpyruvate + D-Erythrose 4-phosphate <=> 2-Dehydro-3-deoxy-D-arabino-heptonate 7-phosphate. Phosphoenolpyruvate + D-Erythrose 4-phosphate + H2O <=> 2-Dehydro-3-deoxy-D-arabino-heptonate 7-phosphate + Orthophosphate (R01826, EC 2.5.1.54). Catalysed by 3-deoxy-7-phosphoheptulonate synthase: MMG00_02790.
2) 2-Dehydro-3-deoxy-D-arabino-heptonate 7-phosphate <=> 3-Dehydroquinate. 2-Dehydro-3-deoxy-D-arabino-heptonate 7-phosphate <=> 3-Dehydroquinate + Orthophosphate (R03083, EC 4.2.3.4). Catalysed by 3-dehydroquinate synthase: aroB (MMG00_02320).
3) 3-Dehydroquinate <=> 3-Dehydroshikimate. 3-Dehydroquinate <=> 3-Dehydroshikimate + H2O (R03084, EC 4.2.1.10). Catalysed by 3-dehydroquinate dehydratase II: aroQ (MMG00_01270).
4) 3-Dehydroshikimate <=> Shikimate. Shikimate + NADP+ <=> 3-Dehydroshikimate + NADPH + H+ (R02413, EC 1.1.1.25). Catalysed by shikimate dehydrogenase: aroE (MMG00_07655).
5) Shikimate <=> Shikimate 3-phosphate. ATP + Shikimate <=> ADP + Shikimate 3-phosphate (R02412, EC 2.7.1.71). Catalysed by shikimate kinase: MMG00_02315.
6) Shikimate 3-phosphate <=> 5-O-(1-Carboxyvinyl)-3-phosphoshikimate. Phosphoenolpyruvate + Shikimate 3-phosphate <=> Orthophosphate + 5-O-(1-Carboxyvinyl)-3-phosphoshikimate (R03460, EC 2.5.1.19). Catalysed by 3-phosphoshikimate 1-carboxyvinyltransferase: aroA (MMG00_11415).
7) 5-O-(1-Carboxyvinyl)-3-phosphoshikimate <=> Chorismate. 5-O-(1-Carboxyvinyl)-3-phosphoshikimate <=> Chorismate + Orthophosphate (R01714, EC 4.2.3.5). Catalysed by chorismate synthase: aroC (MMG00_06190).

Leucine biosynthesis, 2-oxoisovalerate => 2-oxoisocaproate (module M00432, complete in this genome)
1) 3-Methyl-2-oxobutanoic acid + Acetyl-CoA <=> alpha-Isopropylmalate. alpha-Isopropylmalate + CoA <=> Acetyl-CoA + 3-Methyl-2-oxobutanoic acid + H2O (R01213, EC 2.3.3.13). Catalysed by 2-isopropylmalate synthase: leuA (MMG00_02680).
2) alpha-Isopropylmalate <=> (2R,3S)-3-Isopropylmalate. alpha-Isopropylmalate <=> 2-Isopropylmaleate + H2O (R03968, EC 4.2.1.33). Catalysed by 3-isopropylmalate/(R)-2-methylmalate dehydratase large subunit: leuC (MMG00_05045); 3-isopropylmalate/(R)-2-methylmalate dehydratase small subunit: leuD (MMG00_05050). Then: (2R,3S)-3-Isopropylmalate <=> 2-Isopropylmaleate + H2O (R04001, EC 4.2.1.33). Catalysed by 3-isopropylmalate/(R)-2-methylmalate dehydratase large subunit: leuC; 3-isopropylmalate/(R)-2-methylmalate dehydratase small subunit: leuD.
3) (2R,3S)-3-Isopropylmalate => 4-Methyl-2-oxopentanoate. (2R,3S)-3-Isopropylmalate + NAD+ <=> (2S)-2-Isopropyl-3-oxosuccinate + NADH + H+ (R04426, EC 1.1.1.85). Catalysed by 3-isopropylmalate dehydrogenase: leuB (MMG00_03710). Then: 4-Methyl-2-oxopentanoate + CO2 <=> (2S)-2-Isopropyl-3-oxosuccinate (R01652). Non-enzymatic.

Phenylalanine biosynthesis, chorismate => phenylpyruvate => phenylalanine (module M00024, complete in this genome)
1) Chorismate <=> Prephenate (R01715, EC 5.4.99.5). Catalysed by chorismate mutase / prephenate dehydratase: pheA (MMG00_10305).
2) Prephenate <=> Phenylpyruvate. Prephenate <=> Phenylpyruvate + H2O + CO2 (R01373, EC 4.2.1.51). Catalysed by chorismate mutase / prephenate dehydratase: pheA.
3) Phenylpyruvate <=> L-Phenylalanine. L-Phenylalanine + 2-Oxoglutarate <=> Phenylpyruvate + L-Glutamate (R00694, EC 2.6.1.57, 2.6.1.9). Catalysed by histidinol-phosphate aminotransferase: hisC (MMG00_05515); aromatic-amino-acid transaminase: MMG00_13115.

Cysteine biosynthesis, serine => cysteine (module M00021, complete in this genome)
1) L-Serine <=> O-Acetyl-L-serine. L-Serine + Acetyl-CoA <=> O-Acetyl-L-serine + CoA (R00586, EC 2.3.1.30). Catalysed by serine O-acetyltransferase: cysE (MMG00_08030).
2) O-Acetyl-L-serine + Hydrogen sulfide <=> L-Cysteine. O-Acetyl-L-serine + Hydrogen sulfide <=> L-Cysteine + Acetate (R00897, EC 2.5.1.47). Catalysed by cysteine synthase: cysK (MMG00_11060).

Histidine biosynthesis, PRPP => histidine (module M00026, partly present)
1) 5-Phospho-alpha-D-ribose 1-diphosphate <=> 1-(5-Phospho-D-ribosyl)-ATP. 1-(5-Phospho-D-ribosyl)-ATP + Diphosphate <=> ATP + 5-Phospho-alpha-D-ribose 1-diphosphate (R01071, EC 2.4.2.17). Catalysed by ATP phosphoribosyltransferase: hisG (MMG00_05525).
2) 1-(5-Phospho-D-ribosyl)-ATP <=> Phosphoribosyl-AMP. 1-(5-Phospho-D-ribosyl)-ATP + H2O <=> Phosphoribosyl-AMP + Diphosphate (R04035, EC 3.6.1.31). Catalysed by phosphoribosyl-AMP cyclohydrolase / phosphoribosyl-ATP pyrophosphohydrolase: hisIE (MMG00_05495).
3) Phosphoribosyl-AMP <=> 5-(5-Phospho-D-ribosylaminoformimino)-1-(5-phosphoribosyl)-imidazole-4-carboxamide. Phosphoribosyl-AMP + H2O <=> 5-(5-Phospho-D-ribosylaminoformimino)-1-(5-phosphoribosyl)-imidazole-4-carboxamide (R04037, EC 3.5.4.19). Catalysed by phosphoribosyl-AMP cyclohydrolase / phosphoribosyl-ATP pyrophosphohydrolase: hisIE.
4) 5-(5-Phospho-D-ribosylaminoformimino)-1-(5-phosphoribosyl)-imidazole-4-carboxamide <=> N-(5'-Phospho-D-1'-ribulosylformimino)-5-amino-1-(5''-phospho-D-ribosyl)-4-imidazolecarboxamide (R04640, EC 5.3.1.16). Catalysed by phosphoribosylformimino-5-aminoimidazole carboxamide ribotide isomerase: hisA (MMG00_05505).
5) N-(5'-Phospho-D-1'-ribulosylformimino)-5-amino-1-(5''-phospho-D-ribosyl)-4-imidazolecarboxamide <=> D-erythro-1-(Imidazol-4-yl)glycerol 3-phosphate. Reaction R04558.
6) D-erythro-1-(Imidazol-4-yl)glycerol 3-phosphate <=> 3-(Imidazol-4-yl)-2-oxopropyl phosphate. D-erythro-1-(Imidazol-4-yl)glycerol 3-phosphate <=> 3-(Imidazol-4-yl)-2-oxopropyl phosphate + H2O (R03457, EC 4.2.1.19). Catalysed by imidazoleglycerol-phosphate dehydratase / histidinol-phosphatase: hisB (MMG00_05510).
7) 3-(Imidazol-4-yl)-2-oxopropyl phosphate <=> L-Histidinol phosphate. L-Histidinol phosphate + 2-Oxoglutarate <=> 3-(Imidazol-4-yl)-2-oxopropyl phosphate + L-Glutamate (R03243, EC 2.6.1.9). Catalysed by histidinol-phosphate aminotransferase: hisC.
8) L-Histidinol phosphate <=> L-Histidinol. L-Histidinol phosphate + H2O <=> L-Histidinol + Orthophosphate (R03013, EC 3.1.3.15). Catalysed by imidazoleglycerol-phosphate dehydratase / histidinol-phosphatase: hisB; histidinol-phosphatase: MMG00_13970.
9) L-Histidinol <=> L-Histidinal. L-Histidinol + NAD+ <=> L-Histidinal + NADH + H+ (R03012, EC 1.1.1.23). Catalysed by histidinol dehydrogenase: hisD (MMG00_05520).
10) L-Histidinal <=> L-Histidine. L-Histidinal + H2O + NAD+ <=> L-Histidine + NADH + H+ (R01163, EC 1.1.1.23). Catalysed by histidinol dehydrogenase: hisD.

Riboflavin biosynthesis, plants and bacteria, GTP => riboflavin/FMN/FAD (module M00125, partly present)
1) GTP <=> 2,5-Diamino-6-(5-phospho-D-ribosylamino)pyrimidin-4(3H)-one. GTP + 4 H2O <=> Formate + 2,5-Diamino-6-(5-phospho-D-ribosylamino)pyrimidin-4(3H)-one + 2 Orthophosphate (R00425, EC 3.5.4.25). Catalysed by 3,4-dihydroxy 2-butanone 4-phosphate synthase / GTP cyclohydrolase II: ribB (MMG00_04845).
2) 2,5-Diamino-6-(5-phospho-D-ribosylamino)pyrimidin-4(3H)-one <=> 5-Amino-6-(5'-phosphoribosylamino)uracil. 2,5-Diamino-6-(5-phospho-D-ribosylamino)pyrimidin-4(3H)-one + H2O <=> 5-Amino-6-(5'-phosphoribosylamino)uracil + Ammonia (R03459, EC 3.5.4.26). Catalysed by diaminohydroxyphosphoribosylaminopyrimidine deaminase / 5-amino-6-(5-phosphoribosylamino)uracil reductase: ribD (MMG00_04855).
3) 5-Amino-6-(5'-phosphoribosylamino)uracil <=> 5-Amino-6-(5'-phospho-D-ribitylamino)uracil. 5-Amino-6-(5'-phospho-D-ribitylamino)uracil + NADP+ <=> 5-Amino-6-(5'-phosphoribosylamino)uracil + NADPH + H+ (R03458, EC 1.1.1.193). Catalysed by diaminohydroxyphosphoribosylaminopyrimidine deaminase / 5-amino-6-(5-phosphoribosylamino)uracil reductase: ribD.
4) 5-Amino-6-(5'-phospho-D-ribitylamino)uracil <=> 5-Amino-6-(1-D-ribitylamino)uracil. Reaction R07280.
5) New starting compound: D-Ribulose 5-phosphate <=> L-3,4-Dihydroxybutan-2-one 4-phosphate. D-Ribulose 5-phosphate <=> L-3,4-Dihydroxybutan-2-one 4-phosphate + Formate (R07281, EC 4.1.99.12). Catalysed by 3,4-dihydroxy 2-butanone 4-phosphate synthase / GTP cyclohydrolase II: ribB.
6) 5-Amino-6-(1-D-ribitylamino)uracil + L-3,4-Dihydroxybutan-2-one 4-phosphate <=> 6,7-Dimethyl-8-(D-ribityl)lumazine. 5-Amino-6-(1-D-ribitylamino)uracil + L-3,4-Dihydroxybutan-2-one 4-phosphate <=> 6,7-Dimethyl-8-(D-ribityl)lumazine + 2 H2O + Orthophosphate (R04457, EC 2.5.1.78). Catalysed by 6,7-dimethyl-8-ribityllumazine synthase: ribE (MMG00_04840).
7) 6,7-Dimethyl-8-(D-ribityl)lumazine <=> Riboflavin. 2 6,7-Dimethyl-8-(D-ribityl)lumazine <=> Riboflavin + 5-Amino-6-(1-D-ribitylamino)uracil (R00066, EC 2.5.1.9). Catalysed by riboflavin synthase: MMG00_04850.
8) Riboflavin <=> FMN. ATP + Riboflavin <=> ADP + FMN (R00549, EC 2.7.1.26). Catalysed by riboflavin kinase / FMN adenylyltransferase: ribF (MMG00_08550).
9) FMN <=> FAD. ATP + FMN <=> Diphosphate + FAD (R00161, EC 2.7.7.2). Catalysed by riboflavin kinase / FMN adenylyltransferase: ribF.

Heme biosynthesis, plants and bacteria, glutamate => heme (module M00121, partly present)
1) L-Glutamate <=> L-Glutamyl-tRNA(Glu). tRNA(Glu) + L-Glutamate + ATP <=> L-Glutamyl-tRNA(Glu) + Diphosphate + AMP (R05578, EC 6.1.1.17). Catalysed by glutamyl-tRNA synthetase: gltX (MMG00_10415).
2) L-Glutamyl-tRNA(Glu) <=> (S)-4-Amino-5-oxopentanoate. L-Glutamyl-tRNA(Glu) + NADPH + H+ <=> (S)-4-Amino-5-oxopentanoate + tRNA(Glu) + NADP+ (R04109, EC 1.2.1.70). Catalysed by glutamyl-tRNA reductase: hemA (MMG00_12425).
3) (S)-4-Amino-5-oxopentanoate <=> 5-Aminolevulinate. 5-Aminolevulinate <=> (S)-4-Amino-5-oxopentanoate (R02272, EC 5.4.3.8). Catalysed by glutamate-1-semialdehyde 2,1-aminomutase: hemL (MMG00_07505).
4) 5-Aminolevulinate <=> Porphobilinogen. 2 5-Aminolevulinate <=> Porphobilinogen + 2 H2O (R00036, EC 4.2.1.24). Catalysed by porphobilinogen synthase: hemB (MMG00_06775).
5) Porphobilinogen <=> Hydroxymethylbilane. 4 Porphobilinogen + H2O <=> Hydroxymethylbilane + 4 Ammonia (R00084, EC 2.5.1.61). Catalysed by hydroxymethylbilane synthase: hemC (MMG00_09360).
6) Hydroxymethylbilane <=> Uroporphyrinogen III. Reaction R03165.
7) Uroporphyrinogen III <=> Coproporphyrinogen III. Uroporphyrinogen III <=> Coproporphyrinogen III + 4 CO2 (R03197, EC 4.1.1.37). Catalysed by uroporphyrinogen decarboxylase: hemE (MMG00_13385).
8) Coproporphyrinogen III <=> Protoporphyrinogen IX. Coproporphyrinogen III + 2 S-Adenosyl-L-methionine <=> Protoporphyrinogen IX + 2 CO2 + 2 L-Methionine + 2 5'-Deoxyadenosine (R06895, EC 1.3.98.3). Catalysed by oxygen-independent coproporphyrinogen III oxidase: hemN (MMG00_11100).
9) Protoporphyrinogen IX => Protoporphyrin. Protoporphyrinogen IX + 3 Acceptor <=> Protoporphyrin + 3 Reduced acceptor (R12605, EC 1.3.99.-). Catalysed by protoporphyrinogen IX oxidase: hemJ (MMG00_05825).
10) Protoporphyrin <=> Heme. Protoporphyrin + Fe2+ <=> Heme + 2 H+ (R00310, EC 4.98.1.1). Catalysed by protoporphyrin/coproporphyrin ferrochelatase: hemH (MMG00_01245).

C5 isoprenoid biosynthesis, non-mevalonate pathway (module M00096, partly present)
1) D-Glyceraldehyde 3-phosphate + Pyruvate <=> 1-Deoxy-D-xylulose 5-phosphate. Pyruvate + D-Glyceraldehyde 3-phosphate <=> 1-Deoxy-D-xylulose 5-phosphate + CO2 (R05636, EC 2.2.1.7). Catalysed by 1-deoxy-D-xylulose-5-phosphate synthase: dxs (MMG00_13945).
2) 1-Deoxy-D-xylulose 5-phosphate <=> 2-C-Methyl-D-erythritol 4-phosphate. 2-C-Methyl-D-erythritol 4-phosphate + NADP+ <=> 1-Deoxy-D-xylulose 5-phosphate + NADPH + H+ (R05688, EC 1.1.1.267). Catalysed by 1-deoxy-D-xylulose-5-phosphate reductoisomerase: dxr (MMG00_07995).
3) 2-C-Methyl-D-erythritol 4-phosphate <=> 4-(Cytidine 5'-diphospho)-2-C-methyl-D-erythritol. 2-C-Methyl-D-erythritol 4-phosphate + CTP <=> 4-(Cytidine 5'-diphospho)-2-C-methyl-D-erythritol + Diphosphate (R05633, EC 2.7.7.60). Catalysed by 2-C-methyl-D-erythritol 4-phosphate cytidylyltransferase: ispD (MMG00_09340).
4) 4-(Cytidine 5'-diphospho)-2-C-methyl-D-erythritol <=> 2-Phospho-4-(cytidine 5'-diphospho)-2-C-methyl-D-erythritol. 4-(Cytidine 5'-diphospho)-2-C-methyl-D-erythritol + ATP <=> 2-Phospho-4-(cytidine 5'-diphospho)-2-C-methyl-D-erythritol + ADP (R05634, EC 2.7.1.148). Catalysed by 4-diphosphocytidyl-2-C-methyl-D-erythritol kinase: ispE (MMG00_02650).
5) 2-Phospho-4-(cytidine 5'-diphospho)-2-C-methyl-D-erythritol <=> 2-C-Methyl-D-erythritol 2,4-cyclodiphosphate. 2-Phospho-4-(cytidine 5'-diphospho)-2-C-methyl-D-erythritol <=> 2-C-Methyl-D-erythritol 2,4-cyclodiphosphate + CMP (R05637, EC 4.6.1.12). Catalysed by 2-C-methyl-D-erythritol 2,4-cyclodiphosphate synthase: ispF (MMG00_09335).
6) 2-C-Methyl-D-erythritol 2,4-cyclodiphosphate <=> 1-Hydroxy-2-methyl-2-butenyl 4-diphosphate. 2-C-Methyl-D-erythritol 2,4-cyclodiphosphate + 2 Reduced ferredoxin <=> 1-Hydroxy-2-methyl-2-butenyl 4-diphosphate + H2O + 2 Oxidized ferredoxin (R08689, EC 1.17.7.1). Catalysed by (E)-4-hydroxy-3-methylbut-2-enyl-diphosphate synthase: ispG (MMG00_05820). Alternatively: 1-Hydroxy-2-methyl-2-butenyl 4-diphosphate + H2O + Oxidized flavodoxin <=> 2-C-Methyl-D-erythritol 2,4-cyclodiphosphate + Reduced flavodoxin (R10859, EC 1.17.7.3). Catalysed by (E)-4-hydroxy-3-methylbut-2-enyl-diphosphate synthase: ispG.
7) 1-Hydroxy-2-methyl-2-butenyl 4-diphosphate <=> Isopentenyl diphosphate. 1-Hydroxy-2-methyl-2-butenyl 4-diphosphate + 2 Reduced ferredoxin + 2 H+ <=> Isopentenyl diphosphate + 2 Oxidized ferredoxin + H2O (R05884, EC 1.17.7.4). Catalysed by 4-hydroxy-3-methylbut-2-en-1-yl diphosphate reductase: ispH (MMG00_08530).
8) Isopentenyl diphosphate <=> Dimethylallyl diphosphate. Reaction R01123.

Ubiquinone biosynthesis, prokaryotes, chorismate (+ polyprenyl-PP) => ubiquinol (module M00117, partly present)
1) Chorismate <=> 4-Hydroxybenzoate. 4-Hydroxybenzoate + Pyruvate <=> Chorismate (R01302, EC 4.1.3.40). Catalysed by chorismate lyase: MMG00_04360.
2) 4-Hydroxybenzoate + all-trans-Polyprenyl diphosphate <=> 4-Hydroxy-3-polyprenylbenzoate. all-trans-Polyprenyl diphosphate + 4-Hydroxybenzoate <=> 4-Hydroxy-3-polyprenylbenzoate + Diphosphate (R05000, EC 2.5.1.39). Catalysed by 4-hydroxybenzoate polyprenyltransferase: ubiA (MMG00_10555).
3) 4-Hydroxy-3-polyprenylbenzoate <=> 2-Polyprenylphenol. 2-Polyprenylphenol + CO2 <=> 4-Hydroxy-3-polyprenylbenzoate (R04985, EC 4.1.1.98). Catalysed by 4-hydroxy-3-polyprenylbenzoate decarboxylase: ubiD (MMG00_12415); flavin prenyltransferase: MMG00_01450.
4) 2-Polyprenylphenol <=> 2-Polyprenyl-6-hydroxyphenol. 2-Polyprenylphenol + NADPH + H+ + Oxygen <=> 2-Polyprenyl-6-hydroxyphenol + NADP+ + H2O (R08768, EC 1.14.13.240). Catalysed by 2-polyprenylphenol 6-hydroxylase: MMG00_13535.
5) 2-Polyprenyl-6-hydroxyphenol <=> 2-Polyprenyl-6-methoxyphenol. 2-Polyprenyl-6-hydroxyphenol + S-Adenosyl-L-methionine <=> 2-Polyprenyl-6-methoxyphenol + S-Adenosyl-L-homocysteine (R08769, EC 2.1.1.222). Catalysed by 2-polyprenyl-6-hydroxyphenyl methylase / 3-demethylubiquinone-9 3-methyltransferase: ubiG (MMG00_00905).
6) 2-Polyprenyl-6-methoxyphenol <=> 2-Methoxy-6-all-trans-polyprenyl-1,4-benzoquinol. Reaction R12658.
7) 2-Methoxy-6-all-trans-polyprenyl-1,4-benzoquinol <=> 5-Methoxy-2-methyl-3-(all-trans-polyprenyl)benzene-1,4-diol. S-Adenosyl-L-methionine + 2-Methoxy-6-all-trans-polyprenyl-1,4-benzoquinol <=> S-Adenosyl-L-homocysteine + 5-Methoxy-2-methyl-3-(all-trans-polyprenyl)benzene-1,4-diol (R09737, EC 2.1.1.201). Catalysed by demethylmenaquinone methyltransferase / 2-methoxy-6-polyprenyl-1,4-benzoquinol methylase: ubiE (MMG00_07650).
8) 5-Methoxy-2-methyl-3-(all-trans-polyprenyl)benzene-1,4-diol <=> 3-Demethylubiquinol. Reaction R12067.
9) 3-Demethylubiquinol <=> Ubiquinol. S-Adenosyl-L-methionine + 3-Demethylubiquinol <=> S-Adenosyl-L-homocysteine + Ubiquinol (R12657, EC 2.1.1.64). Catalysed by 2-polyprenyl-6-hydroxyphenyl methylase / 3-demethylubiquinone-9 3-methyltransferase: ubiG.

Lysine biosynthesis, DAP aminotransferase pathway, aspartate => lysine (module M00527, partly present)
1) L-Aspartate <=> 4-Phospho-L-aspartate. ATP + L-Aspartate <=> ADP + 4-Phospho-L-aspartate (R00480, EC 2.7.2.4). Catalysed by aspartate kinase: MMG00_07205.
2) 4-Phospho-L-aspartate <=> L-Aspartate 4-semialdehyde. L-Aspartate 4-semialdehyde + Orthophosphate + NADP+ <=> 4-Phospho-L-aspartate + NADPH + H+ (R02291, EC 1.2.1.11). Catalysed by aspartate-semialdehyde dehydrogenase: asd (MMG00_03715).
3) L-Aspartate 4-semialdehyde <=> (2S,4S)-4-Hydroxy-2,3,4,5-tetrahydrodipicolinate. L-Aspartate 4-semialdehyde + Pyruvate <=> (2S,4S)-4-Hydroxy-2,3,4,5-tetrahydrodipicolinate + H2O (R10147, EC 4.3.3.7). Catalysed by 4-hydroxy-tetrahydrodipicolinate synthase: MMG00_02590, dapA (MMG00_07670).
4) (2S,4S)-4-Hydroxy-2,3,4,5-tetrahydrodipicolinate <=> 2,3,4,5-Tetrahydrodipicolinate. 2,3,4,5-Tetrahydrodipicolinate + NAD+ + H2O <=> (2S,4S)-4-Hydroxy-2,3,4,5-tetrahydrodipicolinate + NADH + H+ (R04198, EC 1.17.1.8). Catalysed by 4-hydroxy-tetrahydrodipicolinate reductase: dapB (MMG00_14100). Alternatively: 2,3,4,5-Tetrahydrodipicolinate + NADP+ + H2O <=> (2S,4S)-4-Hydroxy-2,3,4,5-tetrahydrodipicolinate + NADPH + H+ (R04199, EC 1.17.1.8). Catalysed by 4-hydroxy-tetrahydrodipicolinate reductase: dapB.
5) 2,3,4,5-Tetrahydrodipicolinate <=> LL-2,6-Diaminoheptanedioate. Reaction R07613.
6) LL-2,6-Diaminoheptanedioate <=> meso-2,6-Diaminoheptanedioate. Reaction R02735.
7) meso-2,6-Diaminoheptanedioate <=> L-Lysine. meso-2,6-Diaminoheptanedioate <=> L-Lysine + CO2 (R00451, EC 4.1.1.20). Catalysed by diaminopimelate decarboxylase: lysA (MMG00_11895).

Tryptophan biosynthesis, chorismate => tryptophan (module M00023, partly present)
1) Chorismate <=> Anthranilate. Chorismate + Ammonia <=> Anthranilate + Pyruvate + H2O (R00985, EC 4.1.3.27). Catalysed by anthranilate synthase component I: MMG00_11505. Alternatively: Chorismate + L-Glutamine <=> Anthranilate + Pyruvate + L-Glutamate (R00986, EC 4.1.3.27). Catalysed by anthranilate synthase component I: MMG00_11505.
2) Anthranilate <=> N-(5-Phospho-D-ribosyl)anthranilate. N-(5-Phospho-D-ribosyl)anthranilate + Diphosphate <=> Anthranilate + 5-Phospho-alpha-D-ribose 1-diphosphate (R01073, EC 2.4.2.18). Catalysed by anthranilate phosphoribosyltransferase: trpD (MMG00_03275).
3) N-(5-Phospho-D-ribosyl)anthranilate <=> 1-(2-Carboxyphenylamino)-1-deoxy-D-ribulose 5-phosphate (R03509, EC 5.3.1.24). Catalysed by indole-3-glycerol phosphate synthase / phosphoribosylanthranilate isomerase: trpCF (MMG00_03280).
4) 1-(2-Carboxyphenylamino)-1-deoxy-D-ribulose 5-phosphate <=> Indoleglycerol phosphate. 1-(2-Carboxyphenylamino)-1-deoxy-D-ribulose 5-phosphate <=> Indoleglycerol phosphate + CO2 + H2O (R03508, EC 4.1.1.48). Catalysed by indole-3-glycerol phosphate synthase / phosphoribosylanthranilate isomerase: trpCF.
5) Indoleglycerol phosphate <=> L-Tryptophan. L-Serine + Indoleglycerol phosphate <=> L-Tryptophan + D-Glyceraldehyde 3-phosphate + H2O (R02722, EC 4.2.1.20). Catalysed by tryptophan synthase alpha chain: trpA (MMG00_03290); tryptophan synthase beta chain: trpB (MMG00_03285).

Threonine biosynthesis, aspartate => homoserine => threonine (module M00018, partly present)
1) L-Aspartate <=> 4-Phospho-L-aspartate. Reaction R00480 (MMG00_07205), as in step 1 of module M00527.
2) 4-Phospho-L-aspartate <=> L-Aspartate 4-semialdehyde. Reaction R02291 (asd), as in step 2 of module M00527.
3) L-Aspartate 4-semialdehyde <=> L-Homoserine. L-Homoserine + NAD+ <=> L-Aspartate 4-semialdehyde + NADH + H+ (R01773, EC 1.1.1.3). Catalysed by homoserine dehydrogenase: MMG00_02810. Alternatively: L-Homoserine + NADP+ <=> L-Aspartate 4-semialdehyde + NADPH + H+ (R01775, EC 1.1.1.3). Catalysed by homoserine dehydrogenase: MMG00_02810.
4) L-Homoserine <=> O-Phospho-L-homoserine. Reaction R01771.
5) O-Phospho-L-homoserine <=> L-Threonine. O-Phospho-L-homoserine + H2O <=> L-Threonine + Orthophosphate (R01466, EC 4.2.3.1). Catalysed by threonine synthase: thrC (MMG00_07800).

Ornithine-ammonia cycle (module M00978, partly present)
1) Ammonia <=> L-Glutamine. ATP + L-Glutamate + Ammonia <=> ADP + Orthophosphate + L-Glutamine (R00253, EC 6.3.1.2). Catalysed by glutamine synthetase: glnA (MMG00_07680).
2) L-Glutamine <=> Carbamoyl phosphate. 2 ATP + L-Glutamine + HCO3- + H2O <=> 2 ADP + Orthophosphate + L-Glutamate + Carbamoyl phosphate (R00575, EC 6.3.5.5). Catalysed by carbamoyl-phosphate synthase large subunit: carB (MMG00_08910); carbamoyl-phosphate synthase small subunit: carA (MMG00_08915).
3) Carbamoyl phosphate <=> L-Citrulline. Carbamoyl phosphate + L-Ornithine <=> Orthophosphate + L-Citrulline (R01398, EC 2.1.3.3). Catalysed by ornithine carbamoyltransferase: argF (MMG00_09690).
4) L-Citrulline <=> N-(L-Arginino)succinate. ATP + L-Citrulline + L-Aspartate <=> AMP + Diphosphate + N-(L-Arginino)succinate (R01954, EC 6.3.4.5). Catalysed by argininosuccinate synthase: MMG00_02855.
5) N-(L-Arginino)succinate <=> L-Arginine. N-(L-Arginino)succinate <=> Fumarate + L-Arginine (R01086, EC 4.3.2.1). Catalysed by argininosuccinate lyase: argH (MMG00_01750).
6) L-Arginine <=> CO2 + Ammonia. Reaction R13308.

Glyoxylate cycle (module M00012, partly present)
1) Acetyl-CoA + Oxaloacetate <=> Citrate. Citrate + CoA <=> Acetyl-CoA + H2O + Oxaloacetate (R00351, EC 2.3.3.1, 2.3.3.5). Catalysed by citrate synthase: MMG00_11615; 2-methylcitrate synthase: prpC (MMG00_11460).
2) Citrate <=> cis-Aconitate. Citrate <=> cis-Aconitate + H2O (R01325, EC 4.2.1.3). Catalysed by aconitate hydratase: acnA (MMG00_04835).
3) cis-Aconitate <=> Isocitrate. Isocitrate <=> cis-Aconitate + H2O (R01900, EC 4.2.1.3). Catalysed by aconitate hydratase: acnA.
4) Isocitrate <=> Glyoxylate. Reaction R00479.
5) Acetyl-CoA + Glyoxylate => (S)-Malate. Reaction R00472 or R00473 then R10612.
6) (S)-Malate <=> Oxaloacetate. (S)-Malate + NAD+ <=> Oxaloacetate + NADH + H+ (R00342, EC 1.1.1.37). Catalysed by malate dehydrogenase: MMG00_01240.

C10-C20 isoprenoid biosynthesis, bacteria (module M00364, partly present)
1) Dimethylallyl diphosphate + Isopentenyl diphosphate <=> Geranyl diphosphate. Dimethylallyl diphosphate + Isopentenyl diphosphate <=> Diphosphate + Geranyl diphosphate (R01658, EC 2.5.1.1). Catalysed by geranylgeranyl diphosphate synthase, type II: MMG00_13950.
2) Geranyl diphosphate + Isopentenyl diphosphate <=> trans,trans-Farnesyl diphosphate. Geranyl diphosphate + Isopentenyl diphosphate <=> Diphosphate + trans,trans-Farnesyl diphosphate (R02003, EC 2.5.1.10). Catalysed by geranylgeranyl diphosphate synthase, type II: MMG00_13950.
3) trans,trans-Farnesyl diphosphate + Isopentenyl diphosphate <=> Geranylgeranyl diphosphate. trans,trans-Farnesyl diphosphate + Isopentenyl diphosphate <=> Diphosphate + Geranylgeranyl diphosphate (R02061, EC 2.5.1.29). Catalysed by geranylgeranyl diphosphate synthase, type II: MMG00_13950.

Pantothenate biosynthesis, valine/L-aspartate => pantothenate (module M00119, partly present)
1) L-Valine <=> 3-Methyl-2-oxobutanoic acid. Reaction R01214 (MMG00_07315), as in step 5 of module M00019.
2) 3-Methyl-2-oxobutanoic acid <=> 2-Dehydropantoate. 5,10-Methylenetetrahydrofolate + 3-Methyl-2-oxobutanoic acid + H2O <=> Tetrahydrofolate + 2-Dehydropantoate (R01226, EC 2.1.2.11). Catalysed by 3-methyl-2-oxobutanoate hydroxymethyltransferase: panB (MMG00_03585).
3) 2-Dehydropantoate <=> (R)-Pantoate. Reaction R02472.
4) New starting compound: L-Aspartate <=> beta-Alanine. Reaction R00489.
5) (R)-Pantoate + beta-Alanine <=> Pantothenate. ATP + (R)-Pantoate + beta-Alanine <=> AMP + Diphosphate + Pantothenate (R02473, EC 6.3.2.1). Catalysed by pantoate--beta-alanine ligase: panC (MMG00_03590).

Further reactions
* Acetyl-CoA <=> Acetoacetyl-CoA. 2 Acetyl-CoA <=> CoA + Acetoacetyl-CoA (R00238, EC 2.3.1.9). Catalysed by acetyl-CoA C-acetyltransferase: MMG00_03065.
* trans-Anhydromevalonate 5-phosphate <=> Isopentenyl phosphate. trans-Anhydromevalonate 5-phosphate <=> Isopentenyl phosphate + CO2 (R12895, EC 4.1.1.126). Catalysed by flavin prenyltransferase: MMG00_01450.
* 2-Phosphoglycolate <=> Glycolate. 2-Phosphoglycolate + H2O <=> Glycolate + Orthophosphate (R01334, EC 3.1.3.18). Catalysed by phosphoglycolate phosphatase: MMG00_10440.
* Hydrogen peroxide <=> Oxygen. 2 Hydrogen peroxide <=> Oxygen + 2 H2O (R00009, EC 1.11.1.6). Catalysed by catalase: MMG00_02190.
* Glycine <=> L-Serine. 5,10-Methylenetetrahydrofolate + Glycine + H2O <=> Tetrahydrofolate + L-Serine (R00945, EC 2.1.2.1). Catalysed by glycine hydroxymethyltransferase: MMG00_01590.
* Hydroxypyruvate <=> D-Glycerate. D-Glycerate + NAD+ <=> Hydroxypyruvate + NADH + H+ (R01388, EC 1.1.1.29, 1.1.1.81). Catalysed by glycerate dehydrogenase: MMG00_10095; glyoxylate/hydroxypyruvate reductase: MMG00_07370.
* Hydroxypyruvate <=> D-Glycerate. D-Glycerate + NADP+ <=> Hydroxypyruvate + NADPH + H+ (R01392, EC 1.1.1.79, 1.1.1.81). Catalysed by glyoxylate/hydroxypyruvate reductase: MMG00_07370.
* Glycine <=> Ammonia. Glycine + Tetrahydrofolate + NAD+ <=> 5,10-Methylenetetrahydrofolate + Ammonia + CO2 + NADH + H+ (R01221, EC 1.4.1.27). Catalysed by dihydrolipoyl dehydrogenase: lpdA (MMG00_08750), lpdA (MMG00_10050).
* Demethylmenaquinol <=> Menaquinol. Demethylmenaquinol + S-Adenosyl-L-methionine <=> Menaquinol + S-Adenosyl-L-homocysteine (R09736, EC 2.1.1.163). Catalysed by demethylmenaquinone methyltransferase / 2-methoxy-6-polyprenyl-1,4-benzoquinol methylase: ubiE.
* 3,4-Dihydroxy-L-phenylalanine <=> 4,5-seco-Dopa. 3,4-Dihydroxy-L-phenylalanine + Oxygen <=> 4,5-seco-Dopa (R08836, EC 1.13.11.-). Catalysed by 4,5-DOPA dioxygenase extradiol: ygiD (MMG00_08875).
* D-Mannose 6-phosphate <=> D-Mannose 1-phosphate (R01818, EC 5.4.2.8). Catalysed by phosphomannomutase / phosphoglucomutase: MMG00_08430.
